A KEGG organism pathway
Organism: Variovorax sp. 38R (Prokaryotes > Bacteria > Betaproteobacteria > Variovorax)
Genes are placed on KEGG's reference pathway by orthology. The organism may not use every step.
Only part of this genome's gene assignments is listed here. (part 1 of 5)

## Reaction sequence 1
Step 1: Acetyl-[acyl-carrier protein] + Malonyl-[acyl-carrier protein] <=> Acetoacetyl-[acp]. Acetyl-[acyl-carrier protein] + Malonyl-[acyl-carrier protein] <=> Acetoacetyl-[acp] + CO2 + Acyl-carrier protein (R04355, EC 2.3.1.179, 2.3.1.41). Catalysed by 3-oxoacyl-[acyl-carrier-protein] synthase I: fabB (IG196_06915); 3-oxoacyl-[acyl-carrier-protein] synthase II: fabF (IG196_06135).
Step 2: Acetoacetyl-[acp] <=> (3R)-3-Hydroxybutanoyl-[acyl-carrier protein]. (3R)-3-Hydroxybutanoyl-[acyl-carrier protein] + NADP+ <=> Acetoacetyl-[acp] + NADPH + H+ (R04533, EC 1.1.1.100). Catalysed by 3-oxoacyl-[acyl-carrier protein] reductase: fabG (IG196_14950).
Step 3: (3R)-3-Hydroxybutanoyl-[acyl-carrier protein] <=> But-2-enoyl-[acyl-carrier protein]. (3R)-3-Hydroxybutanoyl-[acyl-carrier protein] <=> But-2-enoyl-[acyl-carrier protein] + H2O (R04428, EC 4.2.1.59). Catalysed by 3-hydroxyacyl-[acyl-carrier protein] dehydratase / trans-2-decenoyl-[acyl-carrier protein] isomerase: fabA (IG196_06920); 3-hydroxyacyl-[acyl-carrier-protein] dehydratase: fabZ (IG196_13750).
Step 4: But-2-enoyl-[acyl-carrier protein] <=> Butyryl-[acp]. Butyryl-[acp] + NAD+ <=> But-2-enoyl-[acyl-carrier protein] + NADH + H+ (R04429, EC 1.3.1.9). Catalysed by enoyl-[acyl-carrier protein] reductase I: fabI (IG196_15265). Alternatively: Butyryl-[acp] + NADP+ <=> But-2-enoyl-[acyl-carrier protein] + NADPH + H+ (R04430, EC 1.3.1.10). Catalysed by enoyl-[acyl-carrier protein] reductase I: fabI.
Step 5: Butyryl-[acp] + Malonyl-[acyl-carrier protein] <=> 3-Oxohexanoyl-[acp]. Butyryl-[acp] + Malonyl-[acyl-carrier protein] <=> 3-Oxohexanoyl-[acp] + CO2 + Acyl-carrier protein (R04952, EC 2.3.1.179, 2.3.1.41). Catalysed by 3-oxoacyl-[acyl-carrier-protein] synthase I: fabB; 3-oxoacyl-[acyl-carrier-protein] synthase II: fabF.
Step 6: 3-Oxohexanoyl-[acp] <=> (3R)-3-Hydroxyhexanoyl-[acyl-carrier protein]. (3R)-3-Hydroxyhexanoyl-[acyl-carrier protein] + NADP+ <=> 3-Oxohexanoyl-[acp] + NADPH + H+ (R04953, EC 1.1.1.100). Catalysed by 3-oxoacyl-[acyl-carrier protein] reductase: fabG.
Step 7: (3R)-3-Hydroxyhexanoyl-[acyl-carrier protein] <=> trans-Hex-2-enoyl-[acp]. (3R)-3-Hydroxyhexanoyl-[acyl-carrier protein] <=> trans-Hex-2-enoyl-[acp] + H2O (R04954, EC 4.2.1.59). Catalysed by 3-hydroxyacyl-[acyl-carrier protein] dehydratase / trans-2-decenoyl-[acyl-carrier protein] isomerase: fabA; 3-hydroxyacyl-[acyl-carrier-protein] dehydratase: fabZ.
Step 8: trans-Hex-2-enoyl-[acp] <=> Hexanoyl-[acp]. Hexanoyl-[acp] + NAD+ <=> trans-Hex-2-enoyl-[acp] + NADH + H+ (R04955, EC 1.3.1.9). Catalysed by enoyl-[acyl-carrier protein] reductase I: fabI. Alternatively: Hexanoyl-[acp] + NADP+ <=> trans-Hex-2-enoyl-[acp] + NADPH + H+ (R04956, EC 1.3.1.10). Catalysed by enoyl-[acyl-carrier protein] reductase I: fabI.
Step 9: Hexanoyl-[acp] + Malonyl-[acyl-carrier protein] <=> 3-Oxooctanoyl-[acp]. Hexanoyl-[acp] + Malonyl-[acyl-carrier protein] <=> 3-Oxooctanoyl-[acp] + CO2 + Acyl-carrier protein (R04957, EC 2.3.1.179, 2.3.1.41). Catalysed by 3-oxoacyl-[acyl-carrier-protein] synthase I: fabB; 3-oxoacyl-[acyl-carrier-protein] synthase II: fabF.
Step 10: 3-Oxooctanoyl-[acp] <=> (3R)-3-Hydroxyoctanoyl-[acyl-carrier protein]. (3R)-3-Hydroxyoctanoyl-[acyl-carrier protein] + NADP+ <=> 3-Oxooctanoyl-[acp] + NADPH + H+ (R04536, EC 1.1.1.100). Catalysed by 3-oxoacyl-[acyl-carrier protein] reductase: fabG.
Step 11: (3R)-3-Hydroxyoctanoyl-[acyl-carrier protein] <=> trans-Oct-2-enoyl-[acp]. (3R)-3-Hydroxyoctanoyl-[acyl-carrier protein] <=> trans-Oct-2-enoyl-[acp] + H2O (R04537, EC 4.2.1.59). Catalysed by 3-hydroxyacyl-[acyl-carrier protein] dehydratase / trans-2-decenoyl-[acyl-carrier protein] isomerase: fabA; 3-hydroxyacyl-[acyl-carrier-protein] dehydratase: fabZ.
Step 12: trans-Oct-2-enoyl-[acp] <=> Octanoyl-[acp]. Octanoyl-[acp] + NAD+ <=> trans-Oct-2-enoyl-[acp] + NADH + H+ (R04958, EC 1.3.1.9). Catalysed by enoyl-[acyl-carrier protein] reductase I: fabI. Alternatively: Octanoyl-[acp] + NADP+ <=> trans-Oct-2-enoyl-[acp] + NADPH + H+ (R04959, EC 1.3.1.10). Catalysed by enoyl-[acyl-carrier protein] reductase I: fabI.
Step 13: Octanoyl-[acp] + Malonyl-[acyl-carrier protein] <=> 3-Oxodecanoyl-[acp]. Octanoyl-[acp] + Malonyl-[acyl-carrier protein] <=> 3-Oxodecanoyl-[acp] + CO2 + Acyl-carrier protein (R04960, EC 2.3.1.179, 2.3.1.41). Catalysed by 3-oxoacyl-[acyl-carrier-protein] synthase I: fabB; 3-oxoacyl-[acyl-carrier-protein] synthase II: fabF.
Step 14: 3-Oxodecanoyl-[acp] <=> (3R)-3-Hydroxydecanoyl-[acyl-carrier protein]. (3R)-3-Hydroxydecanoyl-[acyl-carrier protein] + NADP+ <=> 3-Oxodecanoyl-[acp] + NADPH (R04534, EC 1.1.1.100). Catalysed by 3-oxoacyl-[acyl-carrier protein] reductase: fabG.
Step 15: (3R)-3-Hydroxydecanoyl-[acyl-carrier protein] <=> trans-Dec-2-enoyl-[acp]. (3R)-3-Hydroxydecanoyl-[acyl-carrier protein] <=> trans-Dec-2-enoyl-[acp] + H2O (R04535, EC 4.2.1.59). Catalysed by 3-hydroxyacyl-[acyl-carrier protein] dehydratase / trans-2-decenoyl-[acyl-carrier protein] isomerase: fabA; 3-hydroxyacyl-[acyl-carrier-protein] dehydratase: fabZ.
Step 16: trans-Dec-2-enoyl-[acp] <=> Decanoyl-[acp]. Decanoyl-[acp] + NAD+ <=> trans-Dec-2-enoyl-[acp] + NADH + H+ (R04961, EC 1.3.1.9). Catalysed by enoyl-[acyl-carrier protein] reductase I: fabI. Alternatively: Decanoyl-[acp] + NADP+ <=> trans-Dec-2-enoyl-[acp] + NADPH + H+ (R04962, EC 1.3.1.10). Catalysed by enoyl-[acyl-carrier protein] reductase I: fabI.
Step 17: Decanoyl-[acp] + Malonyl-[acyl-carrier protein] <=> 3-Oxododecanoyl-[acp]. Decanoyl-[acp] + Malonyl-[acyl-carrier protein] <=> 3-Oxododecanoyl-[acp] + CO2 + Acyl-carrier protein (R04963, EC 2.3.1.179, 2.3.1.41). Catalysed by 3-oxoacyl-[acyl-carrier-protein] synthase I: fabB; 3-oxoacyl-[acyl-carrier-protein] synthase II: fabF.
Step 18: 3-Oxododecanoyl-[acp] <=> (3R)-3-Hydroxydodecanoyl-[acyl-carrier protein]. (3R)-3-Hydroxydodecanoyl-[acyl-carrier protein] + NADP+ <=> 3-Oxododecanoyl-[acp] + NADPH + H+ (R04964, EC 1.1.1.100). Catalysed by 3-oxoacyl-[acyl-carrier protein] reductase: fabG.
Step 19: (3R)-3-Hydroxydodecanoyl-[acyl-carrier protein] <=> trans-Dodec-2-enoyl-[acp]. (3R)-3-Hydroxydodecanoyl-[acyl-carrier protein] <=> trans-Dodec-2-enoyl-[acp] + H2O (R04965, EC 4.2.1.59). Catalysed by 3-hydroxyacyl-[acyl-carrier protein] dehydratase / trans-2-decenoyl-[acyl-carrier protein] isomerase: fabA; 3-hydroxyacyl-[acyl-carrier-protein] dehydratase: fabZ.
Step 20: trans-Dodec-2-enoyl-[acp] <=> Dodecanoyl-[acyl-carrier protein]. Dodecanoyl-[acyl-carrier protein] + NAD+ <=> trans-Dodec-2-enoyl-[acp] + NADH + H+ (R04724, EC 1.3.1.9). Catalysed by enoyl-[acyl-carrier protein] reductase I: fabI. Alternatively: Dodecanoyl-[acyl-carrier protein] + NADP+ <=> trans-Dodec-2-enoyl-[acp] + NADPH + H+ (R04725, EC 1.3.1.10). Catalysed by enoyl-[acyl-carrier protein] reductase I: fabI.
Step 21: Dodecanoyl-[acyl-carrier protein] + Malonyl-[acyl-carrier protein] <=> 3-Oxotetradecanoyl-[acp]. Dodecanoyl-[acyl-carrier protein] + Malonyl-[acyl-carrier protein] <=> 3-Oxotetradecanoyl-[acp] + CO2 + Acyl-carrier protein (R04726, EC 2.3.1.179, 2.3.1.41). Catalysed by 3-oxoacyl-[acyl-carrier-protein] synthase I: fabB; 3-oxoacyl-[acyl-carrier-protein] synthase II: fabF.
Step 22: 3-Oxotetradecanoyl-[acp] <=> (3R)-3-Hydroxytetradecanoyl-[acyl-carrier protein]. (3R)-3-Hydroxytetradecanoyl-[acyl-carrier protein] + NADP+ <=> 3-Oxotetradecanoyl-[acp] + NADPH + H+ (R04566, EC 1.1.1.100). Catalysed by 3-oxoacyl-[acyl-carrier protein] reductase: fabG.
Step 23: (3R)-3-Hydroxytetradecanoyl-[acyl-carrier protein] <=> trans-Tetradec-2-enoyl-[acp]. (3R)-3-Hydroxytetradecanoyl-[acyl-carrier protein] <=> trans-Tetradec-2-enoyl-[acp] + H2O (R04568, EC 4.2.1.59). Catalysed by 3-hydroxyacyl-[acyl-carrier protein] dehydratase / trans-2-decenoyl-[acyl-carrier protein] isomerase: fabA; 3-hydroxyacyl-[acyl-carrier-protein] dehydratase: fabZ.
Step 24: trans-Tetradec-2-enoyl-[acp] <=> Tetradecanoyl-[acp]. Tetradecanoyl-[acp] + NAD+ <=> trans-Tetradec-2-enoyl-[acp] + NADH + H+ (R04966, EC 1.3.1.9). Catalysed by enoyl-[acyl-carrier protein] reductase I: fabI. Alternatively: Tetradecanoyl-[acp] + NADP+ <=> trans-Tetradec-2-enoyl-[acp] + NADPH + H+ (R04967, EC 1.3.1.10). Catalysed by enoyl-[acyl-carrier protein] reductase I: fabI.
Step 25: Tetradecanoyl-[acp] + Malonyl-[acyl-carrier protein] <=> 3-Oxohexadecanoyl-[acp]. Tetradecanoyl-[acp] + Malonyl-[acyl-carrier protein] <=> 3-Oxohexadecanoyl-[acp] + CO2 + Acyl-carrier protein (R04968, EC 2.3.1.179, 2.3.1.41). Catalysed by 3-oxoacyl-[acyl-carrier-protein] synthase I: fabB; 3-oxoacyl-[acyl-carrier-protein] synthase II: fabF.
Step 26: 3-Oxohexadecanoyl-[acp] <=> (3R)-3-Hydroxypalmitoyl-[acyl-carrier protein]. (3R)-3-Hydroxypalmitoyl-[acyl-carrier protein] + NADP+ <=> 3-Oxohexadecanoyl-[acp] + NADPH + H+ (R04543, EC 1.1.1.100). Catalysed by 3-oxoacyl-[acyl-carrier protein] reductase: fabG.
Step 27: (3R)-3-Hydroxypalmitoyl-[acyl-carrier protein] <=> trans-Hexadec-2-enoyl-[acp]. (3R)-3-Hydroxypalmitoyl-[acyl-carrier protein] <=> trans-Hexadec-2-enoyl-[acp] + H2O (R04544, EC 4.2.1.59). Catalysed by 3-hydroxyacyl-[acyl-carrier protein] dehydratase / trans-2-decenoyl-[acyl-carrier protein] isomerase: fabA; 3-hydroxyacyl-[acyl-carrier-protein] dehydratase: fabZ.
Step 28: trans-Hexadec-2-enoyl-[acp] <=> Hexadecanoyl-[acp]. Hexadecanoyl-[acp] + NAD+ <=> trans-Hexadec-2-enoyl-[acp] + NADH + H+ (R04969, EC 1.3.1.9). Catalysed by enoyl-[acyl-carrier protein] reductase I: fabI. Alternatively: Hexadecanoyl-[acp] + NADP+ <=> trans-Hexadec-2-enoyl-[acp] + NADPH + H+ (R04970, EC 1.3.1.10). Catalysed by enoyl-[acyl-carrier protein] reductase I: fabI.

## Reaction sequence 2 (genes listed for only part of it)
Step 1: Palmitoyl-CoA <=> trans-Hexadec-2-enoyl-CoA. Reaction R01279.
Step 2: trans-Hexadec-2-enoyl-CoA <=> (S)-3-Hydroxyhexadecanoyl-CoA. (S)-3-Hydroxyhexadecanoyl-CoA <=> trans-Hexadec-2-enoyl-CoA + H2O (R04738, EC 4.2.1.17). Catalysed by 3-hydroxyacyl-CoA dehydrogenase / enoyl-CoA hydratase / 3-hydroxybutyryl-CoA epimerase / enoyl-CoA isomerase: fadB (IG196_26725).
Step 3: (S)-3-Hydroxyhexadecanoyl-CoA <=> 3-Oxopalmitoyl-CoA. (S)-3-Hydroxyhexadecanoyl-CoA + NAD+ <=> 3-Oxopalmitoyl-CoA + NADH + H+ (R04737, EC 1.1.1.35). Catalysed by 3-hydroxyacyl-CoA dehydrogenase / enoyl-CoA hydratase / 3-hydroxybutyryl-CoA epimerase / enoyl-CoA isomerase: fadB.
Step 4: 3-Oxopalmitoyl-CoA <=> Tetradecanoyl-CoA + Acetyl-CoA. Reaction R03991.
Step 5: Tetradecanoyl-CoA <=> trans-Tetradec-2-enoyl-CoA. Reaction R03990.
Step 6: trans-Tetradec-2-enoyl-CoA <=> (S)-3-Hydroxytetradecanoyl-CoA. (S)-3-Hydroxytetradecanoyl-CoA <=> trans-Tetradec-2-enoyl-CoA + H2O (R04740, EC 4.2.1.17). Catalysed by 3-hydroxyacyl-CoA dehydrogenase / enoyl-CoA hydratase / 3-hydroxybutyryl-CoA epimerase / enoyl-CoA isomerase: fadB.
Step 7: (S)-3-Hydroxytetradecanoyl-CoA <=> 3-Oxotetradecanoyl-CoA. (S)-3-Hydroxytetradecanoyl-CoA + NAD+ <=> 3-Oxotetradecanoyl-CoA + NADH (R04739, EC 1.1.1.35). Catalysed by 3-hydroxyacyl-CoA dehydrogenase / enoyl-CoA hydratase / 3-hydroxybutyryl-CoA epimerase / enoyl-CoA isomerase: fadB.
Step 8: 3-Oxotetradecanoyl-CoA <=> Lauroyl-CoA + Acetyl-CoA. Reaction R03858.
Step 9: Lauroyl-CoA <=> 2-trans-Dodecenoyl-CoA. Reaction R03857.
Step 10: 2-trans-Dodecenoyl-CoA <=> (S)-3-Hydroxydodecanoyl-CoA. (S)-3-Hydroxydodecanoyl-CoA <=> 2-trans-Dodecenoyl-CoA + H2O (R04170, EC 4.2.1.17). Catalysed by 3-hydroxyacyl-CoA dehydrogenase / enoyl-CoA hydratase / 3-hydroxybutyryl-CoA epimerase / enoyl-CoA isomerase: fadB.
Step 11: (S)-3-Hydroxydodecanoyl-CoA <=> 3-Oxododecanoyl-CoA. (S)-3-Hydroxydodecanoyl-CoA + NAD+ <=> 3-Oxododecanoyl-CoA + NADH + H+ (R04741, EC 1.1.1.35). Catalysed by 3-hydroxyacyl-CoA dehydrogenase / enoyl-CoA hydratase / 3-hydroxybutyryl-CoA epimerase / enoyl-CoA isomerase: fadB.
Step 12: 3-Oxododecanoyl-CoA <=> Decanoyl-CoA + Acetyl-CoA. Reaction R04742.
Step 13: Decanoyl-CoA <=> trans-Dec-2-enoyl-CoA. Reaction R04754.
Step 14: trans-Dec-2-enoyl-CoA <=> (S)-Hydroxydecanoyl-CoA. (S)-Hydroxydecanoyl-CoA <=> trans-Dec-2-enoyl-CoA + H2O (R04744, EC 4.2.1.17). Catalysed by 3-hydroxyacyl-CoA dehydrogenase / enoyl-CoA hydratase / 3-hydroxybutyryl-CoA epimerase / enoyl-CoA isomerase: fadB.
Step 15: (S)-Hydroxydecanoyl-CoA <=> 3-Oxodecanoyl-CoA. Reaction R04743.
Step 16: 3-Oxodecanoyl-CoA <=> Octanoyl-CoA + Acetyl-CoA. Reaction R03778.
Step 17: Octanoyl-CoA <=> trans-Oct-2-enoyl-CoA. Reaction R03777.
Step 18: trans-Oct-2-enoyl-CoA <=> (S)-3-Hydroxyoctanoyl-CoA. (S)-3-Hydroxyoctanoyl-CoA <=> trans-Oct-2-enoyl-CoA + H2O (R04746, EC 4.2.1.17). Catalysed by 3-hydroxyacyl-CoA dehydrogenase / enoyl-CoA hydratase / 3-hydroxybutyryl-CoA epimerase / enoyl-CoA isomerase: fadB.
Step 19: (S)-3-Hydroxyoctanoyl-CoA <=> 3-Oxooctanoyl-CoA. (S)-3-Hydroxyoctanoyl-CoA + NAD+ <=> 3-Oxooctanoyl-CoA + NADH + H+ (R04745, EC 1.1.1.35). Catalysed by 3-hydroxyacyl-CoA dehydrogenase / enoyl-CoA hydratase / 3-hydroxybutyryl-CoA epimerase / enoyl-CoA isomerase: fadB.
Step 20: 3-Oxooctanoyl-CoA <=> Hexanoyl-CoA + Acetyl-CoA. Reaction R04747.
Step 21: Hexanoyl-CoA <=> trans-Hex-2-enoyl-CoA. Reaction R04751.
Step 22: trans-Hex-2-enoyl-CoA <=> (S)-Hydroxyhexanoyl-CoA. (S)-Hydroxyhexanoyl-CoA <=> trans-Hex-2-enoyl-CoA + H2O (R04749, EC 4.2.1.17). Catalysed by 3-hydroxyacyl-CoA dehydrogenase / enoyl-CoA hydratase / 3-hydroxybutyryl-CoA epimerase / enoyl-CoA isomerase: fadB.
Step 23: (S)-Hydroxyhexanoyl-CoA <=> 3-Oxohexanoyl-CoA. (S)-Hydroxyhexanoyl-CoA + NAD+ <=> 3-Oxohexanoyl-CoA + NADH + H+ (R04748, EC 1.1.1.35). Catalysed by 3-hydroxyacyl-CoA dehydrogenase / enoyl-CoA hydratase / 3-hydroxybutyryl-CoA epimerase / enoyl-CoA isomerase: fadB.
Step 24: 3-Oxohexanoyl-CoA <=> Butanoyl-CoA + Acetyl-CoA. Acetyl-CoA + Butanoyl-CoA <=> CoA + 3-Oxohexanoyl-CoA (R01177, EC 2.3.1.9). Catalysed by acetyl-CoA C-acetyltransferase: IG196_26745, IG196_26800.
Step 25: Butanoyl-CoA <=> Crotonoyl-CoA. Reaction R01175.
Step 26: Crotonoyl-CoA <=> (S)-3-Hydroxybutanoyl-CoA. (S)-3-Hydroxybutanoyl-CoA <=> Crotonoyl-CoA + H2O (R03026, EC 4.2.1.17). Catalysed by 3-hydroxyacyl-CoA dehydrogenase / enoyl-CoA hydratase / 3-hydroxybutyryl-CoA epimerase / enoyl-CoA isomerase: fadB.
Step 27: (S)-3-Hydroxybutanoyl-CoA <=> Acetoacetyl-CoA. (S)-3-Hydroxybutanoyl-CoA + NAD+ <=> Acetoacetyl-CoA + NADH + H+ (R01975, EC 1.1.1.35). Catalysed by 3-hydroxyacyl-CoA dehydrogenase / enoyl-CoA hydratase / 3-hydroxybutyryl-CoA epimerase / enoyl-CoA isomerase: fadB.
Step 28: Acetoacetyl-CoA <=> Acetyl-CoA. 2 Acetyl-CoA <=> CoA + Acetoacetyl-CoA (R00238, EC 2.3.1.9). Catalysed by acetyl-CoA C-acetyltransferase: IG196_26745, IG196_26800.

## Reaction sequence 3 (genes listed for only part of it)
Step 1: 5-Phospho-alpha-D-ribose 1-diphosphate + L-Glutamine <=> 5-Phosphoribosylamine. 5-Phosphoribosylamine + Diphosphate + L-Glutamate <=> L-Glutamine + 5-Phospho-alpha-D-ribose 1-diphosphate + H2O (R01072, EC 2.4.2.14). Catalysed by amidophosphoribosyltransferase: purF (IG196_21860).
Step 2: 5-Phosphoribosylamine <=> 5'-Phosphoribosylglycinamide. ATP + 5-Phosphoribosylamine + Glycine <=> ADP + Orthophosphate + 5'-Phosphoribosylglycinamide (R04144, EC 6.3.4.13). Catalysed by phosphoribosylamine---glycine ligase: purD (IG196_15555).
Step 3: 5'-Phosphoribosylglycinamide <=> 5'-Phosphoribosyl-N-formylglycinamide. 10-Formyltetrahydrofolate + 5'-Phosphoribosylglycinamide <=> Tetrahydrofolate + 5'-Phosphoribosyl-N-formylglycinamide (R04325, EC 2.1.2.2). Catalysed by phosphoribosylglycinamide formyltransferase 1: IG196_05315. Alternatively: Formate + ATP + 5'-Phosphoribosylglycinamide <=> ADP + Orthophosphate + 5'-Phosphoribosyl-N-formylglycinamide (R06974, EC 6.3.1.21). Catalysed by phosphoribosylglycinamide formyltransferase 2: purT (IG196_28315).
Step 4: 5'-Phosphoribosyl-N-formylglycinamide <=> 2-(Formamido)-N1-(5'-phosphoribosyl)acetamidine. ATP + 5'-Phosphoribosyl-N-formylglycinamide + L-Glutamine + H2O <=> ADP + Orthophosphate + 2-(Formamido)-N1-(5'-phosphoribosyl)acetamidine + L-Glutamate (R04463, EC 6.3.5.3). Catalysed by phosphoribosylformylglycinamidine synthase: purL (IG196_14840).
Step 5: 2-(Formamido)-N1-(5'-phosphoribosyl)acetamidine <=> Aminoimidazole ribotide. ATP + 2-(Formamido)-N1-(5'-phosphoribosyl)acetamidine <=> ADP + Orthophosphate + Aminoimidazole ribotide (R04208, EC 6.3.3.1). Catalysed by phosphoribosylformylglycinamidine cyclo-ligase: purM (IG196_22325).
Step 6: Aminoimidazole ribotide <=> 5-Carboxyamino-1-(5-phospho-D-ribosyl)imidazole. Reaction R07404.
Step 7: 5-Carboxyamino-1-(5-phospho-D-ribosyl)imidazole <=> 1-(5-Phospho-D-ribosyl)-5-amino-4-imidazolecarboxylate (R07405, EC 5.4.99.18). Catalysed by 5-(carboxyamino)imidazole ribonucleotide mutase: purE (IG196_29605).
Step 8: 1-(5-Phospho-D-ribosyl)-5-amino-4-imidazolecarboxylate <=> 1-(5'-Phosphoribosyl)-5-amino-4-(N-succinocarboxamide)-imidazole. Reaction R04591.
Step 9: 1-(5'-Phosphoribosyl)-5-amino-4-(N-succinocarboxamide)-imidazole <=> 1-(5'-Phosphoribosyl)-5-amino-4-imidazolecarboxamide. 1-(5'-Phosphoribosyl)-5-amino-4-(N-succinocarboxamide)-imidazole <=> Fumarate + 1-(5'-Phosphoribosyl)-5-amino-4-imidazolecarboxamide (R04559, EC 4.3.2.2). Catalysed by adenylosuccinate lyase: purB (IG196_30025).
Step 10: 1-(5'-Phosphoribosyl)-5-amino-4-imidazolecarboxamide <=> 1-(5'-Phosphoribosyl)-5-formamido-4-imidazolecarboxamide. 10-Formyltetrahydrofolate + 1-(5'-Phosphoribosyl)-5-amino-4-imidazolecarboxamide <=> Tetrahydrofolate + 1-(5'-Phosphoribosyl)-5-formamido-4-imidazolecarboxamide (R04560, EC 2.1.2.3). Catalysed by phosphoribosylaminoimidazolecarboxamide formyltransferase / IMP cyclohydrolase: purH (IG196_26390).
Step 11: 1-(5'-Phosphoribosyl)-5-formamido-4-imidazolecarboxamide <=> IMP. IMP + H2O <=> 1-(5'-Phosphoribosyl)-5-formamido-4-imidazolecarboxamide (R01127, EC 3.5.4.10). Catalysed by phosphoribosylaminoimidazolecarboxamide formyltransferase / IMP cyclohydrolase: purH.

## Reaction sequence 4 (genes listed for only part of it)
Step 1: 5-Phospho-alpha-D-ribose 1-diphosphate <=> 1-(5-Phospho-D-ribosyl)-ATP. 1-(5-Phospho-D-ribosyl)-ATP + Diphosphate <=> ATP + 5-Phospho-alpha-D-ribose 1-diphosphate (R01071, EC 2.4.2.17). Catalysed by ATP phosphoribosyltransferase: IG196_04245.
Step 2: 1-(5-Phospho-D-ribosyl)-ATP <=> Phosphoribosyl-AMP. Reaction R04035.
Step 3: Phosphoribosyl-AMP <=> 5-(5-Phospho-D-ribosylaminoformimino)-1-(5-phosphoribosyl)-imidazole-4-carboxamide. Phosphoribosyl-AMP + H2O <=> 5-(5-Phospho-D-ribosylaminoformimino)-1-(5-phosphoribosyl)-imidazole-4-carboxamide (R04037, EC 3.5.4.19). Catalysed by phosphoribosyl-AMP cyclohydrolase: hisI (IG196_04315).
Step 4: 5-(5-Phospho-D-ribosylaminoformimino)-1-(5-phosphoribosyl)-imidazole-4-carboxamide <=> N-(5'-Phospho-D-1'-ribulosylformimino)-5-amino-1-(5''-phospho-D-ribosyl)-4-imidazolecarboxamide (R04640, EC 5.3.1.16). Catalysed by phosphoribosylformimino-5-aminoimidazole carboxamide ribotide isomerase: hisA (IG196_04280).
Step 5: N-(5'-Phospho-D-1'-ribulosylformimino)-5-amino-1-(5''-phospho-D-ribosyl)-4-imidazolecarboxamide <=> D-erythro-1-(Imidazol-4-yl)glycerol 3-phosphate. N-(5'-Phospho-D-1'-ribulosylformimino)-5-amino-1-(5''-phospho-D-ribosyl)-4-imidazolecarboxamide + L-Glutamine <=> D-erythro-1-(Imidazol-4-yl)glycerol 3-phosphate + 1-(5'-Phosphoribosyl)-5-amino-4-imidazolecarboxamide + L-Glutamate (R04558, EC 4.3.2.10). Catalysed by imidazole glycerol-phosphate synthase subunit HisF: hisF (IG196_04310); imidazole glycerol-phosphate synthase subunit HisH: hisH (IG196_04275).
Step 6: D-erythro-1-(Imidazol-4-yl)glycerol 3-phosphate <=> 3-(Imidazol-4-yl)-2-oxopropyl phosphate. D-erythro-1-(Imidazol-4-yl)glycerol 3-phosphate <=> 3-(Imidazol-4-yl)-2-oxopropyl phosphate + H2O (R03457, EC 4.2.1.19). Catalysed by imidazoleglycerol-phosphate dehydratase: hisB (IG196_04270).
Step 7: 3-(Imidazol-4-yl)-2-oxopropyl phosphate <=> L-Histidinol phosphate. Reaction R03243.
Step 8: L-Histidinol phosphate <=> L-Histidinol. L-Histidinol phosphate + H2O <=> L-Histidinol + Orthophosphate (R03013, EC 3.1.3.15). Catalysed by histidinol-phosphatase: hisN (IG196_03325).
Step 9: L-Histidinol <=> L-Histidinal. L-Histidinol + NAD+ <=> L-Histidinal + NADH + H+ (R03012, EC 1.1.1.23). Catalysed by histidinol dehydrogenase: hisD (IG196_04250).
Step 10: L-Histidinal <=> L-Histidine. L-Histidinal + H2O + NAD+ <=> L-Histidine + NADH + H+ (R01163, EC 1.1.1.23). Catalysed by histidinol dehydrogenase: hisD.

## Reaction sequence 5
Step 1: ADP <=> dADP. dADP + Thioredoxin disulfide + H2O <=> Thioredoxin + ADP (R02017, EC 1.17.4.1). Catalysed by ribonucleoside-diphosphate reductase alpha chain: IG196_03180, IG196_17195; ribonucleoside-diphosphate reductase beta chain: IG196_03175.
Step 2: dADP <=> dATP. ATP + dADP <=> ADP + dATP (R01137, EC 2.7.4.6). Catalysed by nucleoside-diphosphate kinase: ndk (IG196_17795).
Step 3: New starting compound: GDP <=> dGDP. dGDP + Thioredoxin disulfide + H2O <=> GDP + Thioredoxin (R02019, EC 1.17.4.1). Catalysed by ribonucleoside-diphosphate reductase alpha chain: IG196_03180, IG196_17195; ribonucleoside-diphosphate reductase beta chain: IG196_03175.
Step 4: dGDP <=> dGTP. ATP + dGDP <=> ADP + dGTP (R01857, EC 2.7.4.6). Catalysed by nucleoside-diphosphate kinase: ndk.
Step 5: New starting compound: CDP <=> dCDP. dCDP + Thioredoxin disulfide + H2O <=> Thioredoxin + CDP (R02024, EC 1.17.4.1). Catalysed by ribonucleoside-diphosphate reductase alpha chain: IG196_03180, IG196_17195; ribonucleoside-diphosphate reductase beta chain: IG196_03175.
Step 6: dCDP <=> dCTP. ATP + dCDP <=> ADP + dCTP (R02326, EC 2.7.4.6). Catalysed by nucleoside-diphosphate kinase: ndk.
Step 7: New starting compound: UDP <=> dUDP. dUDP + Thioredoxin disulfide + H2O <=> Thioredoxin + UDP (R02018, EC 1.17.4.1). Catalysed by ribonucleoside-diphosphate reductase alpha chain: IG196_03180, IG196_17195; ribonucleoside-diphosphate reductase beta chain: IG196_03175.
Step 8: dUDP <=> dUTP. ATP + dUDP <=> ADP + dUTP (R02331, EC 2.7.4.6). Catalysed by nucleoside-diphosphate kinase: ndk.

## Reaction sequence 6 (genes listed for only part of it)
Step 1: Malonyl-[acyl-carrier protein] <=> Malonyl-[acp] methyl ester. Reaction R09543.
Step 2: Malonyl-[acp] methyl ester <=> 3-Ketoglutaryl-[acp] methyl ester. Malonyl-[acp] methyl ester + Malonyl-[acyl-carrier protein] <=> 3-Ketoglutaryl-[acp] methyl ester + CO2 + Acyl-carrier protein (R10115, EC 2.3.1.179, 2.3.1.41). Catalysed by 3-oxoacyl-[acyl-carrier-protein] synthase I: fabB; 3-oxoacyl-[acyl-carrier-protein] synthase II: fabF.
Step 3: 3-Ketoglutaryl-[acp] methyl ester <=> 3-Hydroxyglutaryl-[acp] methyl ester. 3-Ketoglutaryl-[acp] methyl ester + NADPH + H+ <=> 3-Hydroxyglutaryl-[acp] methyl ester + NADP+ (R10116, EC 1.1.1.100). Catalysed by 3-oxoacyl-[acyl-carrier protein] reductase: fabG.
Step 4: 3-Hydroxyglutaryl-[acp] methyl ester <=> Enoylglutaryl-[acp] methyl ester. 3-Hydroxyglutaryl-[acp] methyl ester <=> Enoylglutaryl-[acp] methyl ester + H2O (R10117, EC 4.2.1.59). Catalysed by 3-hydroxyacyl-[acyl-carrier-protein] dehydratase: fabZ.
Step 5: Enoylglutaryl-[acp] methyl ester <=> Glutaryl-[acp] methyl ester. Enoylglutaryl-[acp] methyl ester + NADPH + H+ <=> Glutaryl-[acp] methyl ester + NADP+ (R10118, EC 1.3.1.10). Catalysed by enoyl-[acyl-carrier protein] reductase I: fabI.
Step 6: Glutaryl-[acp] methyl ester <=> 3-Ketopimeloyl-[acp] methyl ester. Glutaryl-[acp] methyl ester + Malonyl-[acyl-carrier protein] <=> 3-Ketopimeloyl-[acp] methyl ester + CO2 + Acyl-carrier protein (R10119, EC 2.3.1.179, 2.3.1.41). Catalysed by 3-oxoacyl-[acyl-carrier-protein] synthase I: fabB; 3-oxoacyl-[acyl-carrier-protein] synthase II: fabF.
Step 7: 3-Ketopimeloyl-[acp] methyl ester <=> 3-Hydroxypimeloyl-[acp] methyl ester. 3-Ketopimeloyl-[acp] methyl ester + NADPH + H+ <=> 3-Hydroxypimeloyl-[acp] methyl ester + NADP+ (R10120, EC 1.1.1.100). Catalysed by 3-oxoacyl-[acyl-carrier protein] reductase: fabG.
Step 8: 3-Hydroxypimeloyl-[acp] methyl ester <=> Enoylpimeloyl-[acp] methyl ester. 3-Hydroxypimeloyl-[acp] methyl ester <=> Enoylpimeloyl-[acp] methyl ester + H2O (R10121, EC 4.2.1.59). Catalysed by 3-hydroxyacyl-[acyl-carrier-protein] dehydratase: fabZ.
Step 9: Enoylpimeloyl-[acp] methyl ester <=> Pimeloyl-[acyl-carrier protein] methyl ester. Enoylpimeloyl-[acp] methyl ester + NADPH + H+ <=> Pimeloyl-[acyl-carrier protein] methyl ester + NADP+ (R10122, EC 1.3.1.10). Catalysed by enoyl-[acyl-carrier protein] reductase I: fabI.
Step 10: Pimeloyl-[acyl-carrier protein] methyl ester <=> Pimeloyl-[acyl-carrier protein]. Reaction R09725.

## Reaction sequence 7 (genes listed for only part of it)
Step 1: Pyruvate <=> (S)-2-Acetolactate. (S)-2-Acetolactate + CO2 <=> 2 Pyruvate (R00226, EC 2.2.1.6). Catalysed by acetolactate synthase I/III small subunit: ilvN (IG196_16260).
Step 2: (S)-2-Acetolactate <=> 3-Hydroxy-3-methyl-2-oxobutanoic acid (R05071, EC 1.1.1.86). Catalysed by ketol-acid reductoisomerase: ilvC (IG196_16255).
Step 3: 3-Hydroxy-3-methyl-2-oxobutanoic acid => (R)-2,3-Dihydroxy-3-methylbutanoate. (R)-2,3-Dihydroxy-3-methylbutanoate + NADP+ <=> 3-Hydroxy-3-methyl-2-oxobutanoic acid + NADPH + H+ (R04440, EC 1.1.1.86). Catalysed by ketol-acid reductoisomerase: ilvC.
- Alternative to steps 2-3: (S)-2-Acetolactate => (R)-2,3-Dihydroxy-3-methylbutanoate. (R)-2,3-Dihydroxy-3-methylbutanoate + NADP+ <=> (S)-2-Acetolactate + NADPH + H+ (R04439, EC 1.1.1.86). Catalysed by ketol-acid reductoisomerase: ilvC.
Step 4: (R)-2,3-Dihydroxy-3-methylbutanoate <=> 3-Methyl-2-oxobutanoic acid. Reaction R04441.
Step 5: 3-Methyl-2-oxobutanoic acid <=> L-Valine. Reaction R01214.
Step 6: New starting compound: 2-Oxobutanoate <=> (S)-2-Aceto-2-hydroxybutanoate. Pyruvate + 2-Oxobutanoate <=> (S)-2-Aceto-2-hydroxybutanoate + CO2 (R08648, EC 2.2.1.6). Catalysed by acetolactate synthase I/III small subunit: ilvN.
Step 7: (S)-2-Aceto-2-hydroxybutanoate <=> (R)-3-Hydroxy-3-methyl-2-oxopentanoate (R05069, EC 1.1.1.86). Catalysed by ketol-acid reductoisomerase: ilvC.
Step 8: (R)-3-Hydroxy-3-methyl-2-oxopentanoate => (R)-2,3-Dihydroxy-3-methylpentanoate. (R)-2,3-Dihydroxy-3-methylpentanoate + NADP+ <=> (R)-3-Hydroxy-3-methyl-2-oxopentanoate + NADPH + H+ (R05068, EC 1.1.1.86). Catalysed by ketol-acid reductoisomerase: ilvC.
Step 9: (R)-2,3-Dihydroxy-3-methylpentanoate <=> (S)-3-Methyl-2-oxopentanoic acid. Reaction R05070.
Step 10: (S)-3-Methyl-2-oxopentanoic acid <=> L-Isoleucine. Reaction R02199.

## Reaction sequence 8 (genes listed for only part of it)
Step 1: L-Aspartate <=> 4-Phospho-L-aspartate. Reaction R00480.
Step 2: 4-Phospho-L-aspartate <=> L-Aspartate 4-semialdehyde. L-Aspartate 4-semialdehyde + Orthophosphate + NADP+ <=> 4-Phospho-L-aspartate + NADPH + H+ (R02291, EC 1.2.1.11). Catalysed by aspartate-semialdehyde dehydrogenase: asd (IG196_06290).
Step 3: L-Aspartate 4-semialdehyde <=> (2S,4S)-4-Hydroxy-2,3,4,5-tetrahydrodipicolinate. Reaction R10147.
Step 4: (2S,4S)-4-Hydroxy-2,3,4,5-tetrahydrodipicolinate <=> 2,3,4,5-Tetrahydrodipicolinate. 2,3,4,5-Tetrahydrodipicolinate + NAD+ + H2O <=> (2S,4S)-4-Hydroxy-2,3,4,5-tetrahydrodipicolinate + NADH + H+ (R04198, EC 1.17.1.8). Catalysed by 4-hydroxy-tetrahydrodipicolinate reductase: dapB (IG196_01085). Alternatively: 2,3,4,5-Tetrahydrodipicolinate + NADP+ + H2O <=> (2S,4S)-4-Hydroxy-2,3,4,5-tetrahydrodipicolinate + NADPH + H+ (R04199, EC 1.17.1.8). Catalysed by 4-hydroxy-tetrahydrodipicolinate reductase: dapB.
Step 5: 2,3,4,5-Tetrahydrodipicolinate <=> N-Succinyl-2-L-amino-6-oxoheptanedioate. Succinyl-CoA + 2,3,4,5-Tetrahydrodipicolinate + H2O <=> CoA + N-Succinyl-2-L-amino-6-oxoheptanedioate (R04365, EC 2.3.1.117). Catalysed by 2,3,4,5-tetrahydropyridine-2,6-dicarboxylate N-succinyltransferase: dapD (IG196_15410).
Step 6: N-Succinyl-2-L-amino-6-oxoheptanedioate <=> N-Succinyl-LL-2,6-diaminoheptanedioate. N-Succinyl-LL-2,6-diaminoheptanedioate + 2-Oxoglutarate <=> N-Succinyl-2-L-amino-6-oxoheptanedioate + L-Glutamate (R04475, EC 2.6.1.17). Catalysed by acetylornithine/N-succinyldiaminopimelate aminotransferase: IG196_22395.
Step 7: N-Succinyl-LL-2,6-diaminoheptanedioate <=> LL-2,6-Diaminoheptanedioate. Reaction R02734.
Step 8: LL-2,6-Diaminoheptanedioate <=> meso-2,6-Diaminoheptanedioate (R02735, EC 5.1.1.7). Catalysed by diaminopimelate epimerase: dapF (IG196_02895).
Step 9: meso-2,6-Diaminoheptanedioate <=> L-Lysine. meso-2,6-Diaminoheptanedioate <=> L-Lysine + CO2 (R00451, EC 4.1.1.20). Catalysed by diaminopimelate decarboxylase: lysA (IG196_04100).

## Reaction sequence 9 (genes listed for only part of it)
Step 1: D-Glyceraldehyde 3-phosphate + Pyruvate <=> 1-Deoxy-D-xylulose 5-phosphate. Pyruvate + D-Glyceraldehyde 3-phosphate <=> 1-Deoxy-D-xylulose 5-phosphate + CO2 (R05636, EC 2.2.1.7). Catalysed by 1-deoxy-D-xylulose-5-phosphate synthase: dxs (IG196_07610).
Step 2: 1-Deoxy-D-xylulose 5-phosphate <=> 2-C-Methyl-D-erythritol 4-phosphate. Reaction R05688.
Step 3: 2-C-Methyl-D-erythritol 4-phosphate <=> 4-(Cytidine 5'-diphospho)-2-C-methyl-D-erythritol. Reaction R05633.
Step 4: 4-(Cytidine 5'-diphospho)-2-C-methyl-D-erythritol <=> 2-Phospho-4-(cytidine 5'-diphospho)-2-C-methyl-D-erythritol. 4-(Cytidine 5'-diphospho)-2-C-methyl-D-erythritol + ATP <=> 2-Phospho-4-(cytidine 5'-diphospho)-2-C-methyl-D-erythritol + ADP (R05634, EC 2.7.1.148). Catalysed by 4-diphosphocytidyl-2-C-methyl-D-erythritol kinase: ispE (IG196_25425).
Step 5: 2-Phospho-4-(cytidine 5'-diphospho)-2-C-methyl-D-erythritol <=> 2-C-Methyl-D-erythritol 2,4-cyclodiphosphate. 2-Phospho-4-(cytidine 5'-diphospho)-2-C-methyl-D-erythritol <=> 2-C-Methyl-D-erythritol 2,4-cyclodiphosphate + CMP (R05637, EC 4.6.1.12). Catalysed by 2-C-methyl-D-erythritol 2,4-cyclodiphosphate synthase: IG196_13595.
Step 6: 2-C-Methyl-D-erythritol 2,4-cyclodiphosphate <=> 1-Hydroxy-2-methyl-2-butenyl 4-diphosphate. 2-C-Methyl-D-erythritol 2,4-cyclodiphosphate + 2 Reduced ferredoxin <=> 1-Hydroxy-2-methyl-2-butenyl 4-diphosphate + H2O + 2 Oxidized ferredoxin (R08689, EC 1.17.7.1). Catalysed by (E)-4-hydroxy-3-methylbut-2-enyl-diphosphate synthase: ispG (IG196_17775). Alternatively: 1-Hydroxy-2-methyl-2-butenyl 4-diphosphate + H2O + Oxidized flavodoxin <=> 2-C-Methyl-D-erythritol 2,4-cyclodiphosphate + Reduced flavodoxin (R10859, EC 1.17.7.3). Catalysed by (E)-4-hydroxy-3-methylbut-2-enyl-diphosphate synthase: ispG.
Step 7: 1-Hydroxy-2-methyl-2-butenyl 4-diphosphate <=> Isopentenyl diphosphate. 1-Hydroxy-2-methyl-2-butenyl 4-diphosphate + 2 Reduced ferredoxin + 2 H+ <=> Isopentenyl diphosphate + 2 Oxidized ferredoxin + H2O (R05884, EC 1.17.7.4). Catalysed by 4-hydroxy-3-methylbut-2-en-1-yl diphosphate reductase: ispH (IG196_23385).

Name of this pathway: Metabolic pathways - Variovorax sp. 38R
KEGG pathway vav01100
Class: Pathway map
